AGORA 1.03 Lactobacillus iners DSM 13335: Terpenoid backbone biosynthesis
Organism: Lactobacillus iners DSM 13335
7 reactions.

- Glyceraldehyde 3-phosphate + H+ + pyruvate -> CO2 + 1-deoxy-D-xylulose 5-phosphate in the cytosol. 1-deoxy-D-xylulose 5-phosphate synthase (EC 2.2.1.7), no gene assigned.
- 1-deoxy-D-xylulose 5-phosphate + H+ + NADPH -> 2-C-methyl-D-erythritol 4-phosphate + NADP+ in the cytosol. 1-deoxy-D-xylulose reductoisomerase (EC 1.1.1.267), no gene assigned.
- 2-C-methyl-D-erythritol 4-phosphate + CTP + H+ -> 4-(cytidine 5-diphospho)-2-C-methyl-D-erythritol + Diphosphate in the cytosol. 2-C-methyl-D-erythritol 4-phosphate cytidylyltransferase (EC 2.7.7.60), no gene assigned.
- 4-(cytidine 5-diphospho)-2-C-methyl-D-erythritol + ATP -> 2-phospho-4-(cytidine 5-diphospho)-2-C-methyl-D-erythritol + ADP + H+ in the cytosol. 4-(cytidine 5-diphospho)-2-C-methyl-D-erythritol kinase (EC 2.7.1.148), no gene assigned.
- 2-phospho-4-(cytidine 5-diphospho)-2-C-methyl-D-erythritol -> 2-C-methyl-D-erythritol 2,4-cyclodiphosphate + CMP in the cytosol. 2-C-methyl-D-erythritol 2,4-cyclodiphosphate synthase (EC 4.6.1.12), no gene assigned.
- 2-C-methyl-D-erythritol 2,4-cyclodiphosphate + NADH -> 1-hydroxy-2-methyl-2-(E)-butenyl 4-diphosphate + H2O + NAD+ in the cytosol. 2C-methyl-D-erythritol 2,4 cyclodiphosphate dehydratase, no gene assigned.
- 1-hydroxy-2-methyl-2-(E)-butenyl 4-diphosphate + H+ + NADH -> Dimethylallyl diphosphate + H2O + NAD+ in the cytosol. 1-hydroxy-2-methyl-2-(E)-butenyl 4-diphosphate reductase (dmpp) (EC 1.17.1.2), no gene assigned.